One subsystem of Gut microbiome atlas model msp_0801, a genome-scale metabolic model of Sutterella parvirubra (metagenomic species pangenome msp_0801): 3 reactions.
The model file names no subsystems; reactions are grouped by the subsystem or pathway that their identifiers have in BiGG, VMH, KEGG or MetaCyc, so a group may be only a fragment of its pathway.

reaction | equation | compartment | EC | gene rule | PMID
Aldehyde:NAD+ oxidoreductase | H2O + NAD + Perillaldehyde → NADH + 2 H+ + Perillic acid | cytosol | 1.2.1.3 | - | -
cis-2-Methyl-5-isopropylhexa-2,5-dienoyl-CoA hydro-lyase | H2O + cis-2-Methyl-5-isopropylhexa-2,5-dienoyl-CoA ⇌ 3-Hydroxy-2,6-dimethyl-5-methylene-heptanoyl-CoA | cytosol | 4.2.1.17 | - | -
trans-2-Methyl-5-isopropylhexa-2,5-dienoyl-CoA hydro-lyase | H2O + trans-2-Methyl-5-isopropylhexa-2,5-dienoyl-CoA ⇌ 3-Hydroxy-2,6-dimethyl-5-methylene-heptanoyl-CoA | cytosol | 4.2.1.17 | - | -

Subsystem: Limonene and pinene degradation